# Metabolic pathways - Verrucomicrobia bacterium S94 (part 6 of 6)
KEGG pathway vbs01100
Organism: Verrucomicrobia bacterium S94 (Prokaryotes > Bacteria > Verrucomicrobiota > unclassified Verrucomicrobia)
The steps and any description are KEGG's general ones. This genome's genes are matched to them by orthology.

Further reactions
- Galactosylceramide <=> Sulfatide. Sulfatide + H2O <=> Galactosylceramide + Sulfate (R04856, EC 3.1.6.8). Catalysed by arylsulfatase A: EGM51_02595, EGM51_03275, EGM51_04770, EGM51_05300, EGM51_15920.
- Reduced FMN <=> Prenylated FMNH2. Dimethylallyl phosphate + Reduced FMN <=> Prenylated FMNH2 + Orthophosphate (R11225, EC 2.5.1.129). Catalysed by flavin prenyltransferase: EGM51_09625.
- Methylamine <=> N-Methyl-L-glutamate. Methylamine + L-Glutamate <=> Ammonia + N-Methyl-L-glutamate (R01586, EC 2.1.1.21). Catalysed by methylamine---glutamate N-methyltransferase subunit C: EGM51_17550.
- D-Galactaro-1,4-lactone <=> 5-Dehydro-4-deoxy-D-glucarate (R10847, EC 5.5.1.27). Catalysed by D-galactarolactone cycloisomerase: EGM51_06115.
- Propanoate <=> Propanoyl-CoA. ATP + Propanoate + CoA <=> AMP + Diphosphate + Propanoyl-CoA (R00925, EC 6.2.1.1). Catalysed by acetyl-CoA synthetase: acs.
- Propanoate <=> Propanoyl phosphate. ATP + Propanoate <=> ADP + Propanoyl phosphate (R01353, EC 2.7.2.1). Catalysed by acetate kinase: EGM51_09395, EGM51_09400.
- D-Tagatose 6-phosphate <=> D-Tagatose 1,6-bisphosphate. D-Tagatose 6-phosphate + ATP <=> D-Tagatose 1,6-bisphosphate + ADP (R03236, EC 2.7.1.11). Catalysed by 6-phosphofructokinase 1: EGM51_13735, EGM51_16775; ATP-dependent phosphofructokinase / diphosphate-dependent phosphofructokinase: EGM51_06525.
- D-Tagatose 1,6-bisphosphate <=> D-Glyceraldehyde 3-phosphate. D-Tagatose 1,6-bisphosphate <=> Glycerone phosphate + D-Glyceraldehyde 3-phosphate (R01069, EC 4.1.2.40). Catalysed by D-tagatose-1,6-bisphosphate aldolase subunit GatZ/KbaZ: EGM51_07855.
- D-Tagatose 6-phosphate <=> D-Tagatose 1,6-bisphosphate. CTP + D-Tagatose 6-phosphate <=> CDP + D-Tagatose 1,6-bisphosphate (R03237, EC 2.7.1.11). Catalysed by 6-phosphofructokinase 1: EGM51_13735, EGM51_16775.
- D-Tagatose 6-phosphate <=> D-Tagatose 1,6-bisphosphate. UTP + D-Tagatose 6-phosphate <=> UDP + D-Tagatose 1,6-bisphosphate (R03238, EC 2.7.1.11). Catalysed by 6-phosphofructokinase 1: EGM51_13735, EGM51_16775.
- D-Tagatose 6-phosphate <=> D-Tagatose 1,6-bisphosphate. ITP + D-Tagatose 6-phosphate <=> IDP + D-Tagatose 1,6-bisphosphate (R03239, EC 2.7.1.11). Catalysed by 6-phosphofructokinase 1: EGM51_13735, EGM51_16775.
- myo-Inositol 4-phosphate <=> myo-Inositol. myo-Inositol 4-phosphate + H2O <=> myo-Inositol + Orthophosphate (R01186, EC 3.1.3.25). Catalysed by myo-inositol-1(or 4)-monophosphatase: EGM51_15170, EGM51_16390.
- Agmatine <=> N-Carbamoylputrescine. Agmatine + H2O <=> N-Carbamoylputrescine + Ammonia (R01416, EC 3.5.3.12). Catalysed by agmatine deiminase: EGM51_14040, EGM51_16915.
- N-Carbamoylputrescine <=> Putrescine. N-Carbamoylputrescine + H2O <=> Putrescine + CO2 + Ammonia (R01152, EC 3.5.1.53). Catalysed by N-carbamoylputrescine amidase: EGM51_14060.
- Putrescine <=> 4-Aminobutyraldehyde. Putrescine + 2-Oxoglutarate <=> 4-Aminobutyraldehyde + L-Glutamate (R01155, EC 2.6.1.82). Catalysed by putrescine aminotransferase: EGM51_16905.
- Agmatine <=> N1-[(S)-3-amino-3-carboxypropyl]agmatine. N1-[(S)-3-amino-3-carboxypropyl]agmatine + NADP+ + H2O <=> Agmatine + L-Aspartate 4-semialdehyde + NADPH + H+ (R13291, EC 1.5.1.55). Catalysed by carboxyaminopropylagmatine dehydrogenase: EGM51_16950.
- N1-[(S)-3-amino-3-carboxypropyl]agmatine <=> N1-(3-Aminopropyl)agmatine. N1-[(S)-3-amino-3-carboxypropyl]agmatine <=> N1-(3-Aminopropyl)agmatine + CO2 (R13284, EC 4.1.1.127). Catalysed by carboxyaminopropylagmatine decarboxylase: nspC (EGM51_16945).
- 3'-Phosphoadenylyl sulfate <=> Adenylyl sulfate. 3'-Phosphoadenylyl sulfate + H2O <=> Adenylyl sulfate + Orthophosphate (R00508, EC 3.1.3.7). Catalysed by 3'(2'), 5'-bisphosphate nucleotidase: cysQ (EGM51_08085).
- alpha-D-Galactose 1-phosphate <=> UDP-alpha-D-galactose. UTP + alpha-D-Galactose 1-phosphate <=> Diphosphate + UDP-alpha-D-galactose (R00502, EC 2.7.7.64). Catalysed by UDP-sugar pyrophosphorylase: EGM51_17175.
- Lactose <=> alpha-D-Glucose + D-Galactose. Lactose + H2O <=> alpha-D-Glucose + D-Galactose (R01678, EC 3.2.1.23). Catalysed by beta-galactosidase: EGM51_00270, EGM51_00320, EGM51_01735, EGM51_01965, EGM51_04185, EGM51_04975, EGM51_05570, EGM51_06165, EGM51_06210, EGM51_06305, EGM51_07840, EGM51_14430, EGM51_15955.
- Raffinose <=> Sucrose. Raffinose + H2O <=> D-Galactose + Sucrose (R01103, EC 3.2.1.22). Catalysed by alpha-galactosidase: EGM51_03195, EGM51_06215.
- Melibiose <=> D-Glucose. Melibiose + H2O <=> D-Galactose + D-Glucose (R01101, EC 3.2.1.22). Catalysed by alpha-galactosidase: EGM51_03195, EGM51_06215.
- D-Gal alpha 1->6D-Gal alpha 1->6D-Glucose <=> D-Galactose. D-Gal alpha 1->6D-Gal alpha 1->6D-Glucose + H2O <=> D-Galactose + Melibiose (R05549, EC 3.2.1.22). Catalysed by alpha-galactosidase: EGM51_03195, EGM51_06215.
- Raffinose <=> Stachyose. Stachyose + H2O <=> Raffinose + D-Galactose (R03634, EC 3.2.1.22). Catalysed by alpha-galactosidase: EGM51_03195, EGM51_06215.
- sn-Glycerol 3-phosphate <=> Glycerone phosphate. sn-Glycerol 3-phosphate + NAD+ <=> Glycerone phosphate + NADH + H+ (R00842, EC 1.1.1.94). Catalysed by glycerol-3-phosphate dehydrogenase (NAD(P)+): EGM51_08720.
- sn-Glycerol 3-phosphate <=> Glycerone phosphate. sn-Glycerol 3-phosphate + NADP+ <=> Glycerone phosphate + NADPH + H+ (R00844, EC 1.1.1.94). Catalysed by glycerol-3-phosphate dehydrogenase (NAD(P)+): EGM51_08720.
- sn-Glycerol 3-phosphate <=> Glycerol. ATP + Glycerol <=> ADP + sn-Glycerol 3-phosphate (R00847, EC 2.7.1.30). Catalysed by glycerol kinase: glpK (EGM51_04255).
- sn-Glycerol 3-phosphate <=> Glycerone phosphate. sn-Glycerol 3-phosphate + FAD <=> Glycerone phosphate + FADH2 (R00848, EC 1.1.5.3). Catalysed by glycerol-3-phosphate dehydrogenase: EGM51_17340.
- sn-Glycerol 3-phosphate <=> 1-Acyl-sn-glycerol 3-phosphate. Acyl phosphate + sn-Glycerol 3-phosphate <=> 1-Acyl-sn-glycerol 3-phosphate + Orthophosphate (R12241, EC 2.3.1.275). Catalysed by acyl phosphate:glycerol-3-phosphate acyltransferase: plsY (EGM51_08725), EGM51_13785.
- 1,2-Diacyl-sn-glycerol <=> 3-D-Glucosyl-1,2-diacylglycerol. UDP-glucose + 1,2-Diacyl-sn-glycerol <=> UDP + 3-D-Glucosyl-1,2-diacylglycerol (R02689, EC 2.4.1.315). Catalysed by processive 1,2-diacylglycerol beta-glucosyltransferase: EGM51_14200.
- 3-D-Glucosyl-1,2-diacylglycerol <=> Diglucosyldiacylglycerol. 3-D-Glucosyl-1,2-diacylglycerol + UDP-glucose <=> Diglucosyldiacylglycerol + UDP (R04377, EC 2.4.1.315). Catalysed by processive 1,2-diacylglycerol beta-glucosyltransferase: EGM51_14200.
- Lactosylceramide <=> Globotriaosylceramide. H2O + Globotriaosylceramide <=> D-Galactose + Lactosylceramide (R05961, EC 3.2.1.22). Catalysed by alpha-galactosidase: EGM51_03195, EGM51_06215.
- 5-Dehydro-4-deoxy-D-glucuronate <=> (4S)-4,6-Dihydroxy-2,5-dioxohexanoate (R04383, EC 5.3.1.17). Catalysed by 4-deoxy-L-threo-5-hexosulose-uronate ketol-isomerase: EGM51_11980.
- CDP-diacylglycerol <=> Phosphatidylglycerophosphate. CDP-diacylglycerol + sn-Glycerol 3-phosphate <=> CMP + Phosphatidylglycerophosphate (R01801, EC 2.7.8.5). Catalysed by CDP-diacylglycerol---glycerol-3-phosphate 3-phosphatidyltransferase: pgsA (EGM51_10265).
- Phosphatidylglycerophosphate <=> Phosphatidylglycerol. Phosphatidylglycerophosphate + H2O <=> Phosphatidylglycerol + Orthophosphate (R02029, EC 3.1.3.27). Catalysed by phosphatidylglycerophosphatase A: EGM51_02410.
- Cardiolipin <=> Phosphatidylglycerol. 2 Phosphatidylglycerol <=> Cardiolipin + Glycerol (R07390, EC 2.7.8.-). Catalysed by cardiolipin synthase A/B: cls (EGM51_07710), cls (EGM51_14210).
- Cardiolipin <=> Phosphatidylglycerol. Phosphatidylglycerol + Phosphatidylethanolamine <=> Cardiolipin + Ethanolamine (R11062, EC 2.7.8.-). Catalysed by cardiolipin synthase C: EGM51_16430.
- D-Glucose 6-phosphate <=> D-Glucose. ATP + D-Glucose <=> ADP + D-Glucose 6-phosphate (R00299, EC 2.7.1.1). Catalysed by hexokinase: EGM51_09285, EGM51_09290.
- D-Glucose 6-phosphate <=> D-Fructose 6-phosphate (R00771, EC 5.3.1.9). Catalysed by glucose-6-phosphate isomerase: EGM51_03780.
- Lactosylceramide <=> Glucosylceramide. Lactosylceramide + H2O <=> Glucosylceramide + D-Galactose (R03355, EC 3.2.1.23). Catalysed by beta-galactosidase: EGM51_00270, EGM51_00320, EGM51_01735, EGM51_01965, EGM51_04185, EGM51_04975, EGM51_05570, EGM51_06165, EGM51_06210, EGM51_06305, EGM51_07840, EGM51_14430, EGM51_15955.
- Lactosylceramide <=> Lactosylceramide sulfate. Lactosylceramide sulfate + H2O <=> Lactosylceramide + Sulfate (R12961, EC 3.1.6.8). Catalysed by arylsulfatase A: EGM51_02595, EGM51_03275, EGM51_04770, EGM51_05300, EGM51_15920.
- Cys-Gly <=> Glycine + L-Cysteine. Cys-Gly + H2O <=> L-Cysteine + Glycine (R00899, EC 3.4.11.1). Catalysed by leucyl aminopeptidase: EGM51_04305.
- R-S-Cysteinylglycine <=> S-Substituted L-cysteine. R-S-Cysteinylglycine + H2O <=> S-Substituted L-cysteine + Glycine (R04951, EC 3.4.11.1). Catalysed by leucyl aminopeptidase: EGM51_04305.
- Glutathione disulfide <=> Glutathione. Hydrogen peroxide + 2 Glutathione <=> Glutathione disulfide + 2 H2O (R00274, EC 1.11.1.9). Catalysed by glutathione peroxidase: EGM51_12500.
- 4-Hydroxy-2-oxoglutarate <=> Glyoxylate. 4-Hydroxy-2-oxoglutarate <=> Pyruvate + Glyoxylate (R00470, EC 4.1.3.42). Catalysed by 2-dehydro-3-deoxyphosphogluconate aldolase / (4S)-4-hydroxy-2-oxoglutarate aldolase: eda.
- L-Asparagine <=> L-Aspartate. ATP + L-Aspartate + L-Glutamine + H2O <=> AMP + Diphosphate + L-Asparagine + L-Glutamate (R00578, EC 6.3.5.4). Catalysed by asparagine synthase (glutamine-hydrolysing): asnB (EGM51_08370).
- ITP <=> IMP. ITP + H2O <=> IMP + Diphosphate (R00720, EC 3.6.1.66). Catalysed by XTP/dITP diphosphohydrolase: EGM51_11080; nucleoside triphosphate diphosphatase: EGM51_06015.
- Ethanol <=> Acetaldehyde. Ethanol + NADP+ <=> Acetaldehyde + NADPH + H+ (R00746, EC 1.1.1.2). Catalysed by alcohol dehydrogenase (NADP+): EGM51_07885.
- Mannitol <=> D-Fructose. Mannitol + NAD+ <=> D-Fructose + NADH + H+ (R00868, EC 1.1.1.67). Catalysed by mannitol 2-dehydrogenase: EGM51_11745.
- D-Sorbitol <=> D-Fructose. D-Sorbitol + NAD+ <=> D-Fructose + NADH + H+ (R00875, EC 1.1.1.14). Catalysed by L-iditol 2-dehydrogenase: EGM51_07860.
- Dolichyl phosphate D-mannose <=> GDP-mannose + Dolichyl phosphate. GDP-mannose + Dolichyl phosphate <=> GDP + Dolichyl phosphate D-mannose (R01009, EC 2.4.1.83). Catalysed by dolichol-phosphate mannosyltransferase: EGM51_10820.
- ADP-ribose <=> D-Ribose 5-phosphate. ADP-ribose + H2O <=> AMP + D-Ribose 5-phosphate (R01054, EC 3.6.1.13, 3.6.1.-). Catalysed by ADP-ribose diphosphatase: EGM51_05600.
- O-Acetyl-L-homoserine <=> L-Homocysteine. O-Acetyl-L-homoserine + Hydrogen sulfide <=> L-Homocysteine + Acetate (R01287, EC 2.5.1.49). Catalysed by O-acetylhomoserine (thiol)-lyase: EGM51_05640.
- Acyl-[acyl-carrier protein] <=> trans-2,3-Dehydroacyl-[acyl-carrier protein]. Acyl-[acyl-carrier protein] + NADP+ <=> trans-2,3-Dehydroacyl-[acyl-carrier protein] + NADPH + H+ (R01404, EC 1.3.1.10). Catalysed by enoyl-[acyl-carrier protein] reductase I: EGM51_10895.
- D-Xylose <=> D-Xylulose (R01432, EC 5.3.1.5). Catalysed by xylose isomerase: xylA.
- alpha-D-Xylose 1-phosphate <=> UDP-D-xylose. UTP + alpha-D-Xylose 1-phosphate <=> Diphosphate + UDP-D-xylose (R01471, EC 2.7.7.64). Catalysed by UDP-sugar pyrophosphorylase: EGM51_17175.
- Cob(I)alamin <=> Cobamide coenzyme. ATP + Cob(I)alamin <=> Triphosphate + Cobamide coenzyme (R01492, EC 2.5.1.17). Catalysed by cob(I)alamin adenosyltransferase: EGM51_02605.
- Deoxycytidine <=> dCMP. dCMP + H2O <=> Deoxycytidine + Orthophosphate (R01664, EC 3.1.3.5). Catalysed by 5'-nucleotidase: EGM51_17860; 5'/3'-nucleotidase: surE.
- Pyridoxal <=> Pyridoxamine. Pyridoxamine + H2O + Oxygen <=> Pyridoxal + Ammonia + Hydrogen peroxide (R01710, EC 1.4.3.5). Catalysed by pyridoxamine 5'-phosphate oxidase: pdxH.
- Pyridoxal <=> Pyridoxine. Pyridoxine + Oxygen <=> Pyridoxal + Hydrogen peroxide (R01711, EC 1.4.3.5). Catalysed by pyridoxamine 5'-phosphate oxidase: pdxH.
- (R)-S-Lactoylglutathione <=> (R)-Lactate. (R)-S-Lactoylglutathione + H2O <=> Glutathione + (R)-Lactate (R01736, EC 3.1.2.6). Catalysed by hydroxyacylglutathione hydrolase: EGM51_01860, EGM51_15085.
- O-Acetyl-L-homoserine <=> L-Homoserine. Acetyl-CoA + L-Homoserine <=> CoA + O-Acetyl-L-homoserine (R01776, EC 2.3.1.31). Catalysed by homoserine O-succinyltransferase/O-acetyltransferase: metA.
- D-Glucosamine <=> D-Glucosamine 6-phosphate. ATP + D-Glucosamine <=> ADP + D-Glucosamine 6-phosphate (R01961, EC 2.7.1.1). Catalysed by hexokinase: EGM51_09285, EGM51_09290.
- O-Acetyl-L-homoserine <=> L-Homocysteine. O-Acetyl-L-homoserine + Thiosulfate + Thioredoxin + H+ <=> L-Homocysteine + Sulfite + Thioredoxin disulfide + Acetate (R02026). Catalysed by cystathionine gamma-synthase: EGM51_16965; O-acetylhomoserine (thiol)-lyase: EGM51_05640.
- (S)-Lactaldehyde <=> (S)-Lactate. (S)-Lactaldehyde + NAD+ + H2O <=> (S)-Lactate + NADH + H+ (R01446, EC 1.2.1.22). Catalysed by lactaldehyde dehydrogenase / glycolaldehyde dehydrogenase: EGM51_00110, aldA.
- Nicotinamide-beta-riboside <=> Nicotinamide. Nicotinamide-beta-riboside + Orthophosphate <=> Nicotinamide + alpha-D-Ribose 1-phosphate (R02294, EC 2.4.2.1). Catalysed by purine-nucleoside phosphorylase: EGM51_08655.
- Nicotinamide-beta-riboside <=> Nicotinamide D-ribonucleotide. Nicotinamide D-ribonucleotide + H2O <=> Nicotinamide-beta-riboside + Orthophosphate (R02323, EC 3.1.3.5). Catalysed by 5'-nucleotidase: EGM51_17860; 5'/3'-nucleotidase: surE.
- Nicotinamide D-ribonucleotide <=> NAD+. NAD+ + H2O <=> AMP + Nicotinamide D-ribonucleotide (R00103, EC 3.6.1.22, 3.6.1.9). Catalysed by NAD+ diphosphatase: EGM51_02780; nucleoside triphosphate diphosphatase: EGM51_06015.
- Nicotinamide D-ribonucleotide <=> NAD+. ATP + Nicotinamide D-ribonucleotide <=> Diphosphate + NAD+ (R00137, EC 2.7.7.18). Catalysed by nicotinate-nucleotide adenylyltransferase: EGM51_09130.
- Deoxycytidine <=> Deoxyuridine. Deoxycytidine + H2O <=> Deoxyuridine + Ammonia (R02485, EC 3.5.4.5). Catalysed by cytidine deaminase: EGM51_08660.
- Deoxyuridine <=> dUMP. dUMP + H2O <=> Deoxyuridine + Orthophosphate (R02102, EC 3.1.3.5). Catalysed by 5'-nucleotidase: EGM51_17860; 5'/3'-nucleotidase: surE.
- Deoxyuridine <=> Uracil. Deoxyuridine + Orthophosphate <=> Uracil + 2-Deoxy-D-ribose 1-phosphate (R02484, EC 2.4.2.2, 2.4.2.1). Catalysed by pyrimidine-nucleoside phosphorylase: EGM51_09745; purine-nucleoside phosphorylase: EGM51_08655.
- beta-D-Fructose 6-phosphate <=> alpha-D-Glucose 6-phosphate. alpha-D-Glucose 6-phosphate <=> beta-D-Fructose 6-phosphate (R02740, EC 5.3.1.9). Catalysed by glucose-6-phosphate isomerase: EGM51_03780.
- 2-Deoxy-D-ribose 1-phosphate <=> 2-Deoxy-D-ribose 5-phosphate (R02749, EC 5.4.2.7). Catalysed by phosphopentomutase: EGM51_13455.
- 2-Deoxy-D-ribose 5-phosphate <=> D-Glyceraldehyde 3-phosphate. 2-Deoxy-D-ribose 5-phosphate <=> D-Glyceraldehyde 3-phosphate + Acetaldehyde (R01066, EC 4.1.2.4). Catalysed by deoxyribose-phosphate aldolase: deoC (EGM51_07695).
- 3-Oxoacyl-[acyl-carrier protein] <=> (3R)-3-Hydroxyacyl-[acyl-carrier protein]. (3R)-3-Hydroxyacyl-[acyl-carrier protein] + NADP+ <=> 3-Oxoacyl-[acyl-carrier protein] + NADPH + H+ (R02767, EC 1.1.1.100). Catalysed by 3-oxoacyl-[acyl-carrier protein] reductase: fabG, EGM51_13675.
- (3R)-3-Hydroxyacyl-[acyl-carrier protein] <=> trans-2,3-Dehydroacyl-[acyl-carrier protein]. (3R)-3-Hydroxyacyl-[acyl-carrier protein] <=> trans-2,3-Dehydroacyl-[acyl-carrier protein] + H2O (R10208, EC 4.2.1.59). Catalysed by 3-hydroxyacyl-[acyl-carrier-protein] dehydratase: fabZ.
- UDP-N-acetylmuramoyl-L-alanine <=> UDP-N-acetylmuramoyl-L-alanyl-D-glutamate. ATP + UDP-N-acetylmuramoyl-L-alanine + D-Glutamate <=> ADP + Orthophosphate + UDP-N-acetylmuramoyl-L-alanyl-D-glutamate (R02783, EC 6.3.2.9). Catalysed by UDP-N-acetylmuramoylalanine--D-glutamate ligase: murD (EGM51_02120).
- UDP-N-acetylmuramoyl-L-alanyl-gamma-D-glutamyl-L-lysine <=> UDPMurNAc(oyl-L-Ala-D-gamma-Glu-L-Lys-D-Ala-D-Ala). ATP + UDP-N-acetylmuramoyl-L-alanyl-gamma-D-glutamyl-L-lysine + D-Alanyl-D-alanine <=> ADP + Orthophosphate + UDPMurNAc(oyl-L-Ala-D-gamma-Glu-L-Lys-D-Ala-D-Ala) (R04573, EC 6.3.2.10). Catalysed by UDP-N-acetylmuramoyl-tripeptide--D-alanyl-D-alanine ligase: EGM51_02110.
- UDPMurNAc(oyl-L-Ala-D-gamma-Glu-L-Lys-D-Ala-D-Ala) <=> MurAc(oyl-L-Ala-D-gamma-Glu-L-Lys-D-Ala-D-Ala)-diphospho-undecaprenol. UDPMurNAc(oyl-L-Ala-D-gamma-Glu-L-Lys-D-Ala-D-Ala) + di-trans,poly-cis-Undecaprenyl phosphate <=> UMP + MurAc(oyl-L-Ala-D-gamma-Glu-L-Lys-D-Ala-D-Ala)-diphospho-undecaprenol (R05629, EC 2.7.8.13). Catalysed by phospho-N-acetylmuramoyl-pentapeptide-transferase: EGM51_02115.
- MurAc(oyl-L-Ala-D-gamma-Glu-L-Lys-D-Ala-D-Ala)-diphospho-undecaprenol <=> Undecaprenyl-diphospho-N-acetylmuramoyl-(N-acetylglucosamine)-L-alanyl-gamma-D-glutamyl-L-lysyl-D-alanyl-D-alanine. MurAc(oyl-L-Ala-D-gamma-Glu-L-Lys-D-Ala-D-Ala)-diphospho-undecaprenol + UDP-N-acetyl-alpha-D-glucosamine <=> Undecaprenyl-diphospho-N-acetylmuramoyl-(N-acetylglucosamine)-L-alanyl-gamma-D-glutamyl-L-lysyl-D-alanyl-D-alanine + UDP (R05662, EC 2.4.1.227). Catalysed by UDP-N-acetylglucosamine--N-acetylmuramyl-(pentapeptide) pyrophosphoryl-undecaprenol N-acetylglucosamine transferase: murG.
- XTP <=> Xanthosine 5'-phosphate. XTP + H2O <=> Xanthosine 5'-phosphate + Diphosphate (R02720, EC 3.6.1.66). Catalysed by XTP/dITP diphosphohydrolase: EGM51_11080.
- Pantetheine <=> Pantetheine 4'-phosphate. ATP + Pantetheine <=> ADP + Pantetheine 4'-phosphate (R02971, EC 2.7.1.33). Catalysed by type III pantothenate kinase: EGM51_08550.
- UDP-N-acetylmuramoyl-L-alanine <=> UDP-N-acetylmuramate. ATP + UDP-N-acetylmuramate + L-Alanine <=> ADP + Orthophosphate + UDP-N-acetylmuramoyl-L-alanine (R03193, EC 6.3.2.8). Catalysed by UDP-N-acetylmuramate--alanine ligase: EGM51_01915, EGM51_07655.
- O-Acetyl-L-homoserine <=> L-Cystathionine. O-Acetyl-L-homoserine + L-Cysteine <=> L-Cystathionine + Acetate (R03217, EC 2.5.1.48). Catalysed by cystathionine gamma-synthase: EGM51_16965.
- 2',3'-Cyclic AMP <=> 3'-AMP. 2',3'-Cyclic AMP + H2O <=> 3'-AMP (R03537, EC 3.1.4.16). Catalysed by 2',3'-cyclic-nucleotide 2'-phosphodiesterase: EGM51_17370.
- 3'-AMP <=> Adenosine. 3'-AMP + H2O <=> Adenosine + Orthophosphate (R01562, EC 3.1.3.6). Catalysed by 5'/3'-nucleotidase: surE.
- 2',3'-Cyclic UMP <=> 3'-UMP. 2',3'-Cyclic UMP + H2O <=> 3'-UMP (R03538, EC 3.1.4.16). Catalysed by 2',3'-cyclic-nucleotide 2'-phosphodiesterase: EGM51_17370.
- 3'-UMP <=> Uridine. 3'-UMP + H2O <=> Uridine + Orthophosphate (R01877, EC 3.1.3.6). Catalysed by 5'/3'-nucleotidase: surE.
- Carbamate <=> Carbamoyl phosphate. ATP + Carbamate <=> ADP + Carbamoyl phosphate (R01395, EC 6.3.5.5). Catalysed by carbamoyl-phosphate synthase large subunit: carB; carbamoyl-phosphate synthase small subunit: carA.
- L-Selenocysteine <=> L-Alanine + Hydrogen selenide. L-Selenocysteine + Reduced acceptor <=> Hydrogen selenide + L-Alanine + Acceptor (R03599, EC 4.4.1.16). Catalysed by cysteine desulfurase / selenocysteine lyase: EGM51_05990.
- Glutaminyl-tRNA <=> L-Glutamine. ATP + L-Glutamine + tRNA(Gln) <=> AMP + Diphosphate + Glutaminyl-tRNA (R03652, EC 6.1.1.18). Catalysed by glutaminyl-tRNA synthetase: EGM51_11315.
- Glutaminyl-tRNA <=> L-Glutamyl-tRNA(Gln). Glutaminyl-tRNA + L-Glutamate + Orthophosphate + ADP <=> L-Glutamyl-tRNA(Gln) + L-Glutamine + ATP + H2O (R03905, EC 6.3.5.7). Catalysed by aspartyl-tRNA(Asn)/glutamyl-tRNA(Gln) amidotransferase subunit A: gatA (EGM51_07625); aspartyl-tRNA(Asn)/glutamyl-tRNA(Gln) amidotransferase subunit B: gatB (EGM51_07620); aspartyl-tRNA(Asn)/glutamyl-tRNA(Gln) amidotransferase subunit C: gatC (EGM51_07630).
- 2',3'-Cyclic CMP <=> 3'-CMP. 2',3'-Cyclic CMP + H2O <=> 3'-CMP (R03929, EC 3.1.4.16). Catalysed by 2',3'-cyclic-nucleotide 2'-phosphodiesterase: EGM51_17370.
- 3'-CMP <=> Cytidine. 3'-CMP + H2O <=> Cytidine + Orthophosphate (R02370, EC 3.1.3.6). Catalysed by 5'/3'-nucleotidase: surE.
- alpha-D-Galactosyl-(1->4)-beta-D-galactosyl-(1->4)-beta-D-glucosyl-(1<->1)-ceramide <=> Lactosylceramide. alpha-D-Galactosyl-(1->4)-beta-D-galactosyl-(1->4)-beta-D-glucosyl-(1<->1)-ceramide + H2O <=> D-Galactose + Lactosylceramide (R03618, EC 3.2.1.22). Catalysed by alpha-galactosidase: EGM51_03195, EGM51_06215.
- Phenylpropanoate <=> cis-3-(Carboxy-ethyl)-3,5-cyclo-hexadiene-1,2-diol. Phenylpropanoate + Oxygen + NADH + H+ <=> cis-3-(Carboxy-ethyl)-3,5-cyclo-hexadiene-1,2-diol + NAD+ (R06782, EC 1.14.12.19). Catalysed by 3-phenylpropionate/trans-cinnamate dioxygenase ferredoxin component: EGM51_17720.
- Se-Methyl-L-selenocysteine <=> Methaneselenol. Se-Methyl-L-selenocysteine + H2O <=> Pyruvate + Ammonia + Methaneselenol (R09366, EC 4.4.1.1). Catalysed by cystathionine gamma-lyase: EGM51_16970.
- L-Selenocysteine <=> L-Selenocystathionine. O-Phosphorylhomoserine + L-Selenocysteine <=> L-Selenocystathionine + Orthophosphate (R04944, EC 2.5.1.48). Catalysed by cystathionine gamma-synthase: EGM51_16965.
- L-Selenocystathionine <=> Selenohomocysteine. L-Selenocystathionine + H2O <=> Selenohomocysteine + Ammonia + Pyruvate (R04941, EC 4.4.1.13). Catalysed by cysteine-S-conjugate beta-lyase: EGM51_11825.
- Selenohomocysteine <=> L-Selenomethionine. Selenohomocysteine + 5-Methyltetrahydropteroyltri-L-glutamate <=> L-Selenomethionine + Tetrahydropteroyltri-L-glutamate (R09365, EC 2.1.1.13, 2.1.1.14). Catalysed by 5-methyltetrahydrofolate--homocysteine methyltransferase: metH, EGM51_11285; 5-methyltetrahydropteroyltriglutamate--homocysteine methyltransferase: metE; methionine synthase / methylenetetrahydrofolate reductase (NADH): EGM51_10775.
- L-Selenomethionine <=> Methaneselenol. L-Selenomethionine + H2O <=> Methaneselenol + Ammonia + 2-Oxobutanoate (R04770, EC 4.4.1.1). Catalysed by cystathionine gamma-lyase: EGM51_16970.
- L-Selenomethionine <=> Selenomethionyl-tRNA(Met). ATP + L-Selenomethionine + tRNA(Met) <=> AMP + Diphosphate + Selenomethionyl-tRNA(Met) (R04773, EC 6.1.1.10). Catalysed by methionyl-tRNA synthetase: metG (EGM51_12570).
- L-Selenocysteine <=> L-Selenocystathionine. O-Succinyl-L-homoserine + L-Selenocysteine <=> L-Selenocystathionine + Succinate (R04946, EC 2.5.1.48). Catalysed by cystathionine gamma-synthase: EGM51_16965.
- 2',3'-Cyclic GMP <=> Guanosine 3'-phosphate. 2',3'-Cyclic GMP + H2O <=> Guanosine 3'-phosphate (R05135, EC 3.1.4.16). Catalysed by 2',3'-cyclic-nucleotide 2'-phosphodiesterase: EGM51_17370.
- Guanosine 3'-phosphate <=> Guanosine. Guanosine 3'-phosphate + H2O <=> Guanosine + Orthophosphate (R02148, EC 3.1.3.6). Catalysed by 5'/3'-nucleotidase: surE.
- Chloroacetic acid <=> Glycolate. Chloroacetic acid + H2O <=> Glycolate + Hydrochloric acid (R05287, EC 3.8.1.2). Catalysed by 2-haloacid dehalogenase: EGM51_09525.
- (R)-Lipoate <=> Lipoyl-AMP. ATP + (R)-Lipoate <=> Diphosphate + Lipoyl-AMP (R07770, EC 6.3.1.20). Catalysed by lipoate---protein ligase: EGM51_17665.
- 2-Fluorobenzoate <=> 2-Fluorocyclohexadiene-cis,cis-1,2-diol-1-carboxylate. 2-Fluorobenzoate + NADH + H+ + Oxygen <=> 2-Fluorocyclohexadiene-cis,cis-1,2-diol-1-carboxylate + NAD+ (R08100, EC 1.14.12.10). Catalysed by benzoate/toluate 1,2-dioxygenase reductase component: EGM51_01895.
- 3-Fluorobenzoate <=> 5-Fluorocyclohexadiene-cis,cis-1,2-diol-1-carboxylate. 3-Fluorobenzoate + NADH + H+ + Oxygen <=> 5-Fluorocyclohexadiene-cis,cis-1,2-diol-1-carboxylate + NAD+ (R08109, EC 1.14.12.10). Catalysed by benzoate/toluate 1,2-dioxygenase reductase component: EGM51_01895.
- 4-Fluorobenzoate <=> 4-Fluorocyclohexadiene-cis,cis-1,2-diol-1-carboxylate. 4-Fluorobenzoate + NADH + H+ + Oxygen <=> 4-Fluorocyclohexadiene-cis,cis-1,2-diol-1-carboxylate + NAD+ (R08110, EC 1.14.12.10). Catalysed by benzoate/toluate 1,2-dioxygenase reductase component: EGM51_01895.
- Linamarin <=> Acetone cyanohydrin. Linamarin + H2O <=> Acetone cyanohydrin + beta-D-Glucose (R10040, EC 3.2.1.21). Catalysed by beta-glucosidase: EGM51_05555; beta-glucosidase: EGM51_14205.
- (S)-2-Aminobutanoate <=> 2-Oxobutanoate. (S)-2-Aminobutanoate + 2-Oxoglutarate <=> 2-Oxobutanoate + L-Glutamate (R10991, EC 2.6.1.42). Catalysed by branched-chain amino acid aminotransferase: ilvE.
- (R)-Lipoate <=> Enzyme N6-(lipoyl)lysine. ATP + (R)-Lipoate + [Lipoyl-carrier protein]-L-lysine <=> Protein N6-(lipoyl)lysine + AMP + Diphosphate (R11143, EC 6.3.1.20). Catalysed by lipoate---protein ligase: EGM51_17665.
- H. pylori KDO2-lipid IVA <=> Stearoyl-KDO2-lipid IVA. Octadecanoyl-[acyl-carrier protein] + H. pylori KDO2-lipid IVA <=> Stearoyl-KDO2-lipid IVA + Acyl-carrier protein (R12193, EC 2.3.1.-). Catalysed by Kdo2-lipid IVA lauroyltransferase/acyltransferase: EGM51_01465, EGM51_03635, EGM51_08840.
- Acyl-[acyl-carrier protein] <=> Acyl phosphate. Acyl-[acyl-carrier protein] + Orthophosphate <=> Acyl phosphate + Acyl-carrier protein (R12240, EC 2.3.1.274). Catalysed by phosphate acyltransferase: plsX (EGM51_03540).
- (R)-Lipoate <=> Lipoylprotein. ATP + (R)-Lipoate + Glycine cleavage system H <=> Lipoylprotein + AMP + Diphosphate (R12433, EC 6.3.1.20). Catalysed by lipoate---protein ligase: EGM51_17665.
- Dihydrolipoate <=> Dihydrolipoyl-AMP. ATP + Dihydrolipoate <=> Dihydrolipoyl-AMP + Diphosphate (R12434). Catalysed by lipoate---protein ligase: EGM51_17665.
- Daidzin <=> Daidzein. Daidzin + H2O <=> Daidzein + beta-D-Glucose (R13051, EC 3.2.1.21). Catalysed by beta-glucosidase: EGM51_05555; beta-glucosidase: EGM51_14205.
- Acyl-[acyl-carrier protein] + Malonyl-[acyl-carrier protein] <=> 3-Oxoacyl-[acyl-carrier protein] + CO2 + Acyl-carrier protein (R02768, EC 2.3.1.179). Catalysed by 3-oxoacyl-[acyl-carrier-protein] synthase II: fabF, EGM51_13815.

Other genes on the map
- EGM51_11230: cytochrome oxidase [K00404; EC 7.1.1.9]
- EGM51_11225: c-type cytochrome [K00405]
- atpB (EGM51_15000): ATP synthase F0 subunit A [K02108]
- atpF (EGM51_15010): ATP synthase F0 subunit B [K02109]
- atpE (EGM51_15005): ATP synthase F0 subunit C [K02110]
- atpD (EGM51_15030): F0F1 ATP synthase subunit beta [K02112; EC 7.1.2.2, 7.2.2.1]
- atpH (EGM51_15015): ATP synthase F1 subunit delta [K02113]
- atpC (EGM51_15035): ATP synthase F1 subunit epsilon [K02114]
- atpG (EGM51_15025): ATP synthase F1 subunit gamma [K02115]
- EGM51_06400: V-type ATP synthase subunit A [K02117; EC 7.1.2.2, 7.2.2.1]
- EGM51_06405: V-type ATP synthase subunit B [K02118]
- EGM51_06410: V-type ATP synthase subunit D [K02120]
- EGM51_06390: ATPase [K02121]
- EGM51_06415: hypothetical protein [K02123]
- EGM51_06420: V-type ATP synthase subunit K [K02124]
- EGM51_07875: L-fucose mutarotase [K02431; EC 5.1.3.29]
- EGM51_02550: glycosyltransferase family 9 protein [K02841; EC 2.4.99.23]
- waaF (EGM51_06040): lipopolysaccharide heptosyltransferase II [K02843; EC 2.4.99.24]
- EGM51_03955: glycosyltransferase [K02844; EC 2.4.1.-]
- rfaP (EGM51_03960): lipopolysaccharide core heptose(I) kinase RfaP [K02848; EC 2.7.1.235]
- EGM51_02100: penicillin-binding protein 2 [K03587; EC 3.4.16.4]
- EGM51_15715: hypothetical protein [K05515; EC 3.4.16.4]
- EGM51_08620: hypothetical protein [K07258; EC 3.4.16.4]
- EGM51_09295: hypothetical protein [K13687; EC 2.4.2.-]

Modules complete in this genome
- Lysine biosynthesis, DAP aminotransferase pathway, aspartate => lysine (M00527)
- Valine/isoleucine biosynthesis, pyruvate => valine / 2-oxobutanoate => isoleucine (M00019)
- Cysteine biosynthesis, serine => cysteine (M00021)
- Tryptophan biosynthesis, chorismate => tryptophan (M00023)
- Tetrahydrofolate biosynthesis, GTP => THF (M00126)
- C10-C20 isoprenoid biosynthesis, bacteria (M00364)
- Ornithine biosynthesis, glutamate => ornithine (M00028)
- Thiamine biosynthesis, prokaryotes, AIR (+ DXP/tyrosine) => TMP/TPP (M00127)
- Ectoine biosynthesis, aspartate => ectoine (M00033)
- beta-Oxidation, acyl-CoA synthesis (M00086)
- ADP-LDmanHep biosynthesis, sedoheptulose-7P => ADP-LDmanHep (M00064)
- C1-unit interconversion, eukaryotes (M00141)
- Citrate cycle, first carbon oxidation, oxaloacetate => 2-oxoglutarate (M00010)
- Citrate cycle, second carbon oxidation, 2-oxoglutarate => oxaloacetate (M00011)
- Glycolysis, core module involving three-carbon compounds (M00002)
- PRPP biosynthesis, ribose-5P => PRPP (M00005)
- Pentose phosphate pathway, oxidative phase, glucose-6P => ribulose-5P (M00006)
- Glycolysis (Embden-Meyerhof pathway), glucose => pyruvate (M00001)
- NAD biosynthesis, aspartate => quinolinate => NAD (M00115)
- Citrate cycle (TCA cycle, Krebs cycle) (M00009)
- Proline biosynthesis, glutamate => proline (M00015)
- Methionine biosynthesis, aspartate => homoserine => methionine (M00017)
- Coenzyme A biosynthesis, pantothenate => CoA (M00120)
- Biotin biosynthesis, pimeloyl-ACP/CoA => biotin (M00123)
- Assimilatory sulfate reduction, sulfate => H2S (M00176)
- UDP-Glc biosynthesis, Glc => UDP-Glc (M00549)
- Glycine cleavage system (M00621)
- Isoleucine biosynthesis, threonine => 2-oxobutanoate => isoleucine (M00570)
- Pimeloyl-ACP biosynthesis, BioC-BioH pathway, malonyl-ACP => pimeloyl-ACP (M00572)
- Phosphate acetyltransferase-acetate kinase pathway, acetyl-CoA => acetate (M00579)
- Leucine biosynthesis, 2-oxoisovalerate => 2-oxoisocaproate (M00432)
- Fatty acid biosynthesis, initiation (M00082)
- Fatty acid biosynthesis, elongation (M00083)
- CAM (Crassulacean acid metabolism), dark (M00168)
- Pyruvate oxidation, pyruvate => acetyl-CoA (M00307)
- Nitrogen fixation, nitrogen => ammonia (M00175)
- Arginine biosynthesis, ornithine => arginine (M00844)
- dTDP-L-Rha biosynthesis, Glc-1P => dTDP-L-Rha (M00793)
- Glycogen biosynthesis, glucose-1P => glycogen/starch (M00854)
- Lipoic acid biosynthesis, plants and bacteria, octanoyl-ACP => dihydrolipoyl-E2/H (M00881)
- UDP-GlcNAc biosynthesis, prokaryotes, Fru-6P => UDP-GlcNAc (M00909)
- Thiamine salvage pathway, HMP/HET => TMP (M00899)
- UDP-MurNAc biosynthesis, Fru-6P => UDP-MurNAc (M00995)
- GDP-L-Fuc biosynthesis, GDP-Man => GDP-L-Fuc (M01016)
- PreQ1 biosynthesis, GTP => 7-Aminomethyl-7-deazaguanine (M00988)
- UDP-GlcA/GalA biosynthesis, UDP-Glc => UDP-GlcA => UDP-GalA (M00999)
- GDP-Man biosynthesis, Man => GDP-Man (M01015)
- GDP-Man biosynthesis, Fru-6P => GDP-Man (M01000)
